Starch and sucrose metabolism in Bacteroides sp. CAG:1060_57_27
Subsystem of 1896975.0 (lanl/friendlyNets), a genome-scale metabolic model of Bacteroides sp. CAG:1060_57_27. It holds 8 reactions and 7 genes.
The model file names no subsystems; reactions are grouped by the subsystem or pathway that their identifiers have in BiGG, VMH, KEGG or MetaCyc, so a group may be only a fragment of its pathway.

1. Maltodextrin glucosidase (maltotriose), EC 2.4.1.8, 3.2.1.20
   H2O + Amylotriose <-> D-Glucose + Maltose  (cytosol)
   Genes: OKZ01603.1

2. Amylomaltase (maltotetraose), EC 2.4.1.25, 2.4.1.8, 3.2.1.20
   Maltose + Maltotetraose <-> D-Glucose + Maltopentaose  (cytosol)
   Genes: OKZ03422.1

3. Maltose:phosphate 1-beta-D-glucosyltransferase, EC 2.4.1.8
   Phosphate + Maltose <-> beta-D-Glucose 1-phosphate + D-Glucose  (cytosol)
   Genes: OKZ04163.1

4. Amylomaltase (maltopentaose), EC 2.4.1.25, 2.4.1.8, 3.2.1.20
   Maltose + Maltopentaose <-> Maltohexaose + D-Glucose  (cytosol)
   Genes: OKZ03422.1

5. Amylomaltase (maltotriose), EC 2.4.1.25, 2.4.1.8, 3.2.1.20
   Amylotriose + Maltose <-> D-Glucose + Maltotetraose  (cytosol)
   Genes: OKZ03422.1

6. alpha,alpha-Trehalose-6-phosphate phosphoglucohydrolase, EC 3.2.1.122, 3.2.1.93
   D-Glucose + D-glucose-6-phosphate -> Trehalose 6-phosphate + H2O  (cytosol)

7. maltose glucohydrolase, EC 3.2.1.20
   H2O + Maltose -> 2 D-Glucose  (cytosol)
   Genes: OKZ01603.1

8. cellobiose glucohydrolase, EC 3.2.1.21, 3.2.1.74
   CELB + H2O -> 2 D-Glucose  (cytosol)
   Genes: OKZ02277.1 or OKZ04408.1 or OKZ03569.1 or OKZ03646.1